Cardiolipin Biosynthesis CL(11:0/i-15:0/20:0/21:0) (SMP0187980)

Organism: Homo sapiens
Category: Metabolite Pathway / Metabolic

Description:
Cardiolipin (CL) is an important component of the inner mitochondrial membrane where it constitutes about 20% of the total lipid composition. It is essential for the optimal function of numerous enzymes that are involved in mitochondrial energy metabolism (Wikipedia). Cardiolipin biosynthesis occurs mainly in the mitochondria, but there also exists an alternative synthesis route for CDP-diacylglycerol that takes place in the endoplasmic reticulum. This second route may supplement this pathway. All membrane-localized enzymes are coloured dark green in the image. First, dihydroxyacetone phosphate (or glycerone phosphate) from glycolysis is used by the cytosolic enzyme glycerol-3-phosphate dehydrogenase [NAD(+)] to synthesize sn-glycerol 3-phosphate. Second, the mitochondrial outer membrane enzyme glycerol-3-phosphate acyltransferase esterifies an acyl-group to the sn-1 position of sn-glycerol 3-phosphate to form 1-acyl-sn-glycerol 3-phosphate (lysophosphatidic acid or LPA). Third, the enzyme 1-acyl-sn-glycerol-3-phosphate acyltransferase converts LPA into phosphatidic acid (PA or 1,2-diacyl-sn-glycerol 3-phosphate) by esterifying an acyl-group to the sn-2 position of the glycerol backbone. PA is then transferred to the inner mitochondrial membrane to continue cardiolipin synthesis. Fourth, magnesium-dependent phosphatidate cytidylyltransferase catalyzes the conversion of PA into CDP-diacylglycerol. Fifth, CDP-diacylglycerol--glycerol-3-phosphate 3-phosphatidyltransferase synthesizes phosphatidylglycerophosphate (PGP). Sixth, phosphatidylglycerophosphatase and protein-tyrosine phosphatase dephosphorylates PGP to form phosphatidylglycerol (PG). Last, cardiolipin synthase catalyzes the synthesis of cardiolipin by transferring a phosphatidyl group from a second CDP-diacylglycerol to PG. It requires a divalent metal cation cofactor.

References:
PMID 16678169, PMID 21173190, PMID 22409430, PMID 16460752, PMID 24549054, PMID 7772607, PMID 14702039, PMID 17974005